Metabolic pathways - Nicotiana tabacum (common tobacco) (part 9 of 15)
KEGG pathway nta01100
Organism: Nicotiana tabacum (common tobacco) (Eukaryotes > Plants > Eudicots > Nightshade family)
The steps and any description are KEGG's general ones. This genome's genes are matched to them by orthology.

## Further reactions
Ubiquinone + NADH + H+ => Ubiquinol + NAD+. Ubiquinone + NADH + H+ + 4 H+ <=> Ubiquinol + NAD+ + 4 H+ (R11945, EC 7.1.1.2). Catalysed by NADH-ubiquinone oxidoreductase chain 1: nad1 (3205188); NADH-ubiquinone oxidoreductase chain 2: nad2 (3205197), orf214 (3205259); NADH-ubiquinone oxidoreductase chain 3: nad3 (3205228), nad3 (3205293); NADH-ubiquinone oxidoreductase chain 4: nad4 (3205277); NADH-ubiquinone oxidoreductase chain 4L: nad4L (3205337); NADH-ubiquinone oxidoreductase chain 5: 107801562, nad5 (3205268); NADH-ubiquinone oxidoreductase chain 6: 107819246, nad6 (3205263); NADH dehydrogenase (ubiquinone) Fe-S protein 1: 107808648, 107818601; NADH dehydrogenase (ubiquinone) Fe-S protein 2: nad7 (3205185); NADH dehydrogenase (ubiquinone) Fe-S protein 3: nad9 (3205361); NADH dehydrogenase (ubiquinone) Fe-S protein 7: 107762627, 107774457, 107791695, 107795487, 107801402; NADH dehydrogenase (ubiquinone) Fe-S protein 8: 107760590, 107765228, TYKY (107776985), 107801885; NADH dehydrogenase (ubiquinone) flavoprotein 1: 107780198, 107795655, 107814498, 107826059; NADH dehydrogenase (ubiquinone) flavoprotein 2: 107819175, 107824942; NAD(P)H-quinone oxidoreductase subunit 1: ndhA (800512); NAD(P)H-quinone oxidoreductase subunit 2: ndhB (800509), ndhB (800511); NAD(P)H-quinone oxidoreductase subunit 3: ndhC (800470); NAD(P)H-quinone oxidoreductase subunit 4: ndhD (800483); NAD(P)H-quinone oxidoreductase subunit 4L: ndhE (800415); NAD(P)H-quinone oxidoreductase subunit 5: ndhF (800484); NAD(P)H-quinone oxidoreductase subunit 6: ndhG (800451); NAD(P)H-quinone oxidoreductase subunit H: ndhH (800441); NAD(P)H-quinone oxidoreductase subunit I: ndhI (800458); NAD(P)H-quinone oxidoreductase subunit J: ndhJ (800452); NAD(P)H-quinone oxidoreductase subunit K: ndhK (800442).
Ubiquinone + Succinate <=> Ubiquinol + Fumarate (R13223, EC 1.3.5.1). Catalysed by succinate dehydrogenase (ubiquinone) flavoprotein subunit: 107777278, 107795955; succinate dehydrogenase (ubiquinone) iron-sulfur subunit: 107782822, 107801918, 107802674, 107809996.
D-Ribose 5-phosphate <=> 5-Phospho-alpha-D-ribose 1-diphosphate. ATP + D-Ribose 5-phosphate <=> AMP + 5-Phospho-alpha-D-ribose 1-diphosphate (R01049, EC 2.7.6.1). Catalysed by ribose-phosphate pyrophosphokinase: 107763114, 107768671, 107775134, 107788593, 107796431, 107799734.
(Glc)3 (GlcNAc)2 (Man)9 (PP-Dol)1 + Protein asparagine <=> Dolichyl diphosphate + (Glc)3 (GlcNAc)2 (Man)9 (Asn)1. Protein asparagine + G00008 <=> Dolichyl diphosphate + G00009 (R05976, EC 2.4.99.18). Catalysed by dolichyl-diphosphooligosaccharide---protein glycosyltransferase: 107779648, 107787399, 107812689, 107830994; dolichyl-diphosphooligosaccharide---protein glycosyltransferase subunit 1 (ribophorin I): 107820533; dolichyl-diphosphooligosaccharide---protein glycosyltransferase subunit 2 (ribophorin II): 107783169, 107827179; dolichyl-diphosphooligosaccharide---protein glycosyltransferase subunit DAD1/OST2: 107809964; dolichyl-diphosphooligosaccharide---protein glycosyltransferase subunit DDOST/WBP1: 107788534, 107805875, 107809348, 107819098, 107822577.
ADP + Orthophosphate <=> ATP + H2O. ATP + H2O <=> ADP + Orthophosphate (R00086, EC 3.6.1.15, 3.6.1.5). Catalysed by apyrase: 107771380, 107815554; nucleoside-triphosphatase: 107767997, 107781189; apyrase: 107764352, 107769955, APY1 (107771917), 107774476, 107783879, 107786853, 107798219, 107817214.
Plastoquinol + Oxidized plastocyanin => Plastoquinone + Reduced plastocyanin. Plastoquinol + 2 Oxidized plastocyanin + 2 H+ <=> Plastoquinone + 2 Reduced plastocyanin + 4 H+ (R03817, EC 7.1.1.6). Catalysed by cytochrome b6-f complex iron-sulfur subunit: petC (107765416), petC2 (107805497).
Plastoquinone + H2O => Plastoquinol + Oxygen. 2 H2O + 2 Plastoquinone + 4 hn <=> Oxygen + 2 Plastoquinol (R09503, EC 1.10.3.9). Catalysed by photosystem II P680 reaction center D1 protein: psbA (800514); photosystem II P680 reaction center D2 protein: 107808202, psbD (800525).
Reduced plastocyanin + Oxidized ferredoxin => Oxidized plastocyanin + Reduced ferredoxin. Reduced plastocyanin + Oxidized ferredoxin + hn <=> Oxidized plastocyanin + Reduced ferredoxin (R09542, EC 1.97.1.12). Catalysed by photosystem I P700 chlorophyll a apoprotein A1: psaA (800453); photosystem I P700 chlorophyll a apoprotein A2: 107796558, psaB (800418); photosystem I iron-sulfur center: psaC (800430).
D-Ribose 5-phosphate + D-Glyceraldehyde 3-phosphate + L-Glutamine <=> Pyridoxal phosphate. D-Ribose 5-phosphate + D-Glyceraldehyde 3-phosphate + L-Glutamine <=> Pyridoxal phosphate + L-Glutamate + 3 H2O + Orthophosphate (R10089, EC 4.3.3.6). Catalysed by pyridoxal 5'-phosphate synthase pdxS subunit: 107769831, 107805188, Pdx1-A (107807313), 107819695; pyridoxal 5'-phosphate synthase pdxT subunit: Pdx2 (107760531), 107780413, 107800120.
L-Lysine <=> N6-(L-1,3-Dicarboxypropyl)-L-lysine. N6-(L-1,3-Dicarboxypropyl)-L-lysine + NADP+ + H2O <=> L-Lysine + 2-Oxoglutarate + NADPH + H+ (R00716, EC 1.5.1.8). Catalysed by alpha-aminoadipic semialdehyde synthase: 107798112, 107827281.
N6-(L-1,3-Dicarboxypropyl)-L-lysine <=> L-2-Aminoadipate 6-semialdehyde. N6-(L-1,3-Dicarboxypropyl)-L-lysine + NAD+ + H2O <=> L-Glutamate + L-2-Aminoadipate 6-semialdehyde + NADH + H+ (R02313, EC 1.5.1.9). Catalysed by alpha-aminoadipic semialdehyde synthase: 107798112, 107827281.
L-2-Aminoadipate 6-semialdehyde <=> L-2-Aminoadipate. L-2-Aminoadipate 6-semialdehyde + NAD+ + H2O <=> L-2-Aminoadipate + NADH + H+ (R03102, EC 1.2.1.31). Catalysed by aldehyde dehydrogenase family 7 member A1: 107796971, 107816273.
L-2-Aminoadipate 6-semialdehyde <=> L-2-Aminoadipate. L-2-Aminoadipate 6-semialdehyde + NADP+ + H2O <=> L-2-Aminoadipate + NADPH + H+ (R03103, EC 1.2.1.31). Catalysed by aldehyde dehydrogenase family 7 member A1: 107796971, 107816273.
2-Oxoadipate <=> Glutaryl-CoA. 2-Oxoadipate + CoA + NAD+ <=> Glutaryl-CoA + CO2 + NADH + H+ (R01933, EC 1.2.1.-). Catalysed by dihydrolipoyl dehydrogenase: 107782283, 107783795, 107794842, 107802918, 107803150, 107813704, 107816379, 107821052, 107822944, 107823550; 2-oxoglutarate dehydrogenase E2 component (dihydrolipoamide succinyltransferase): 107800735, 107819849, 107828007.
Malonyl-[acyl-carrier protein] + Hexadecanoyl-[acp] <=> 3-Oxostearoyl-[acp]. Hexadecanoyl-[acp] + Malonyl-[acyl-carrier protein] <=> 3-Oxostearoyl-[acp] + Acyl-carrier protein + CO2 (R07762, EC 2.3.1.179). Catalysed by 3-oxoacyl-[acyl-carrier-protein] synthase II: 107763810, 107764303, 107767494, 107767758, 107775757, 107784232, 107785228, 107798358, 107803192, 107815106, 107821128, 107822012.
3-Oxostearoyl-[acp] <=> (3R)-3-Hydroxyoctadecanoyl-[acyl-carrier protein]. 3-Oxostearoyl-[acp] + NADPH + H+ <=> (3R)-3-Hydroxyoctadecanoyl-[acyl-carrier protein] + NADP+ (R07763, EC 1.1.1.100). Catalysed by 3-oxoacyl-[acyl-carrier protein] reductase: 107761555, 107764635, 107770582, 107774081, 107775742, 107787149, 107789090, 107790362, 107805249, 107811394, 107825415.
(3R)-3-Hydroxyoctadecanoyl-[acyl-carrier protein] <=> (2E)-Octadecenoyl-[acp]. (3R)-3-Hydroxyoctadecanoyl-[acyl-carrier protein] <=> (2E)-Octadecenoyl-[acp] + H2O (R07764, EC 2.3.1.-, 4.2.1.-). Catalysed by 3-hydroxyacyl-[acyl-carrier-protein] dehydratase: HD, 107805007, 107829909, 107830509.
(2E)-Octadecenoyl-[acp] <=> Octadecanoyl-[acyl-carrier protein]. (2E)-Octadecenoyl-[acp] + NADH + H+ <=> Octadecanoyl-[acyl-carrier protein] + NAD+ (R07765, EC 1.3.1.9). Catalysed by enoyl-[acyl-carrier protein] reductase I: 107769328, 107777990, enr-T2, 107781379, 107798520, enr-T1.
Octadecanoyl-[acyl-carrier protein] <=> Octadecanoic acid. Octadecanoyl-[acyl-carrier protein] + H2O <=> Acyl-carrier protein + Octadecanoic acid (R08163, EC 3.1.2.14). Catalysed by fatty acyl-ACP thioesterase A: 107789562, 107790423, 107807091, 107816365.
Octanoyl-[acp] <=> Octanoic acid. Octanoyl-[acp] + H2O <=> Acyl-carrier protein + Octanoic acid (R08157, EC 3.1.2.21). Catalysed by fatty acyl-ACP thioesterase B: NtTE, 107770446, 107785685, 107789402, 107793720, 107816769, 107824843.
Decanoyl-[acp] <=> Decanoic acid. Decanoyl-[acp] + H2O <=> Acyl-carrier protein + Decanoic acid (R08158, EC 3.1.2.21). Catalysed by fatty acyl-ACP thioesterase B: NtTE, 107770446, 107785685, 107789402, 107793720, 107816769, 107824843.
Tetradecanoyl-[acp] <=> Tetradecanoic acid. Tetradecanoyl-[acp] + H2O <=> Acyl-carrier protein + Tetradecanoic acid (R08159, EC 3.1.2.14). Catalysed by fatty acyl-ACP thioesterase B: NtTE, 107770446, 107785685, 107789402, 107793720, 107816769, 107824843.
Hexadecanoyl-[acp] <=> Hexadecanoic acid. Hexadecanoyl-[acp] + H2O <=> Acyl-carrier protein + Hexadecanoic acid (R01706, EC 3.1.2.14). Catalysed by fatty acyl-ACP thioesterase B: NtTE, 107770446, 107785685, 107789402, 107793720, 107816769, 107824843.
Hexadecanoic acid <=> Palmitoyl-CoA. Palmitoyl-CoA + H2O <=> CoA + Hexadecanoic acid (R01274, EC 3.1.2.2, 3.1.2.22). Catalysed by acyl-coenzyme A thioesterase 1/2/4: 107789411, 107791023; palmitoyl-protein thioesterase: 107761061, 107761169, 107761172, 107776312, 107776315, 107781763, 107818009.
Palmitoyl-CoA + Retinol <=> CoA + Retinyl palmitate (R02367, EC 2.3.1.76). Catalysed by diacylglycerol O-acyltransferase 1: 107784357, 107789692, DAGAT, 107830919.
Retinol <=> Retinal. Retinol + NAD+ <=> Retinal + NADH + H+ (R02124, EC 1.1.1.1). Catalysed by alcohol dehydrogenase: 107765740, 107787411, 107812917, 107827847; S-(hydroxymethyl)glutathione dehydrogenase / alcohol dehydrogenase: 107777450, 107788903, 107791841, 107795210, 107796670, 107800476, 107812182, 107829745.
Links beta-Carotene and Zeaxanthin. beta-Carotene + 4 Reduced ferredoxin + 2 H+ + 2 Oxygen <=> Zeaxanthin + 4 Oxidized ferredoxin + 2 H2O (R09747, EC 1.14.15.24). Catalysed by beta-carotene 3-hydroxylase: 107789701, CrtR-b1, BCH2.
Links Retinol and Retinyl ester. Acyl-CoA + Retinol <=> CoA + Retinyl ester (R02366, EC 2.3.1.76). Catalysed by diacylglycerol O-acyltransferase 1: 107784357, 107789692, DAGAT, 107830919.
11-cis-Retinol <=> 11-cis-Retinyl palmitate. Palmitoyl-CoA + 11-cis-Retinol <=> CoA + 11-cis-Retinyl palmitate (R08381, EC 2.3.1.76). Catalysed by diacylglycerol O-acyltransferase 1: 107784357, 107789692, DAGAT, 107830919.
Retinol <=> Retinal. Retinol + NADP+ <=> Retinal + NADPH + H+ (R08379, EC 1.1.1.300). Catalysed by dehydrogenase/reductase SDR family member 4: 107823087; retinol dehydrogenase 12: 107768761, 107788371, 107793887, 107809732, 107810105.
Hexadecanoic acid <=> 16-Hydroxypalmitate. Hexadecanoic acid + [Reduced NADPH---hemoprotein reductase] + Oxygen <=> 16-Hydroxypalmitate + [Oxidized NADPH---hemoprotein reductase] + H2O (R09451, EC 1.14.14.80, 1.14.-.-). Catalysed by fatty acid omega-hydroxylase: 107787094, 107788811, 107827543; long-chain fatty acid omega-monooxygenase: 107791425, 107809664.
CoA <=> Acyl-carrier protein. CoA + Apo-[acyl-carrier protein] <=> Adenosine 3',5'-bisphosphate + Acyl-carrier protein (R01625, EC 2.7.8.-). Catalysed by 4'-phosphopantetheinyl transferase: 107818355.
Pantetheine 4'-phosphate <=> Dephospho-CoA. Dephospho-CoA + H2O <=> Pantetheine 4'-phosphate + AMP (R03036, EC 3.6.1.9). Catalysed by ectonucleotide pyrophosphatase/phosphodiesterase family member 1/3: 107800907, 107819665.
Hexadecanoyl-[acp] <=> Hexadecenoyl-[acyl-carrier protein]. Hexadecanoyl-[acp] + 2 Reduced ferredoxin + Oxygen + 2 H+ <=> Hexadecenoyl-[acyl-carrier protein] + 2 Oxidized ferredoxin + 2 H2O (R08161, EC 1.14.19.2). Catalysed by acyl-[acyl-carrier protein] desaturase: 107762320, 107774170, 107774635, 107777747, 107790638, 107798854, 107830822.
Hexadecenoyl-[acyl-carrier protein] <=> (9Z)-Hexadecenoic acid. Hexadecenoyl-[acyl-carrier protein] + H2O <=> Acyl-carrier protein + (9Z)-Hexadecenoic acid (R08162, EC 3.1.2.14). Catalysed by fatty acyl-ACP thioesterase A: 107789562, 107790423, 107807091, 107816365.
Acetyl-CoA <=> Malonyl-CoA. Malonyl-CoA <=> Acetyl-CoA + CO2 (R00233, EC 4.1.1.9). Catalysed by malonyl-CoA decarboxylase: 107806620, 107825941.
Malonyl-CoA <=> Very-long-chain 3-oxoacyl-CoA. Very-long-chain acyl-CoA + Malonyl-CoA <=> Very-long-chain 3-oxoacyl-CoA + CO2 + CoA (R10825, EC 2.3.1.199). Catalysed by 3-ketoacyl-CoA synthase: 107763740, 107766412, 107771123, 107771659, 107773477, 107780101, 107780360, 107781464, 107784165, 107784643, 107784739, 107785233, 107786604, 107787621, 107788867, 107789498, 107789797, 107793072, 107794424, 107796776, 107800364, 107802970, 107806165, 107806171, 107807886, 107809103, 107810815, 107810871, 107811181, 107813238, 107814680, 107817728, 107817982, 107818578, 107820032, 107820112, 107823952, 107825350, 107826268, 107826693, 107828909, 107829971, 107831519, 142174767, 142176497.
Acetoacetyl-CoA <=> (S)-3-Hydroxybutanoyl-CoA. (S)-3-Hydroxybutanoyl-CoA + NADP+ <=> Acetoacetyl-CoA + NADPH + H+ (R01976, EC 1.1.1.157). Catalysed by 3-hydroxybutyryl-CoA dehydrogenase: 107806817, 107821763.
beta-Sitosterol <=> Stigmasterol. beta-Sitosterol + NADPH + H+ + Oxygen <=> Stigmasterol + NADP+ + 2 H2O (R07489, EC 1.14.19.41). Catalysed by sterol 22-desaturase: 107763057, SD1 (107771426).
Episterol <=> 5,7,24(28)-Ergostatrienol. Episterol + 2 Ferrocytochrome b5 + Oxygen + 2 H+ <=> 5,7,24(28)-Ergostatrienol + 2 Ferricytochrome b5 + 2 H2O (R07505). Catalysed by Delta7-sterol 5-desaturase: 107762070, 107763191, 107788284, 107795770.
24-Methylenecholesterol <=> 24-epi-Campesterol. 24-Methylenecholesterol + NADPH + H+ <=> 24-epi-Campesterol + NADP+ (R11096, EC 1.3.1.-). Catalysed by Delta24-sterol reductase: 107776792, 107785877, 107790238, 107795958.
24-epi-Campesterol <=> Brassicasterol. 24-epi-Campesterol + NADPH + H+ + Oxygen <=> Brassicasterol + NADP+ + 2 H2O (R11097, EC 1.14.19.41). Catalysed by sterol 22-desaturase: 107763057, SD1.
Carnosine <=> beta-Alanyl-N(pi)-methyl-L-histidine. S-Adenosyl-L-methionine + Carnosine <=> S-Adenosyl-L-homocysteine + beta-Alanyl-N(pi)-methyl-L-histidine (R02144, EC 2.1.1.22). Catalysed by carnosine N-methyltransferase: 107761920, 107806745.
Methylmalonate <=> (R)-Methylmalonyl-CoA. Methylmalonate + CoA + ATP <=> (R)-Methylmalonyl-CoA + AMP + Diphosphate (R03383, EC 6.2.1.-). Catalysed by malonyl-CoA/methylmalonyl-CoA synthetase: 107769691, 107773712, 107785193, 107789300, 107800203, 107812885.
Propanoyl-CoA <=> 2-Methylacetoacetyl-CoA. Propanoyl-CoA + Acetyl-CoA <=> CoA + 2-Methylacetoacetyl-CoA (R00927, EC 2.3.1.16). Catalysed by acetyl-CoA acyltransferase 1: 107769197, 107770901, 107807744, 107824909.
Propanoyl-CoA <=> Enzyme N6-(S-propyldihydrolipoyl)lysine. Propanoyl-CoA + Enzyme N6-(dihydrolipoyl)lysine <=> CoA + Enzyme N6-(S-propyldihydrolipoyl)lysine (R10998, EC 2.3.1.168). Catalysed by 2-oxoisovalerate dehydrogenase E2 component (dihydrolipoyl transacylase): 107783079, 107820956.
2,5-Dichloro-4-oxohex-2-enedioate <=> 2,5-Dichloro-carboxymethylenebut-2-en-4-olide. 2,5-Dichloro-carboxymethylenebut-2-en-4-olide + H2O <=> 2,5-Dichloro-4-oxohex-2-enedioate (R06835, EC 3.1.1.45). Catalysed by carboxymethylenebutenolidase: 107761401, 107762794, 107777505, 107824354, 107829421.
L-Glutamate <=> L-Glutamine. L-Glutamine + H2O <=> L-Glutamate + Ammonia (R00256, EC 6.3.5.5). Catalysed by carbamoyl-phosphate synthase large subunit: CARB, 107823266; carbamoyl-phosphate synthase small subunit: 107778194, 107793380.
2-Oxoglutaramate <=> 2-Oxoglutarate. 2-Oxoglutaramate + H2O <=> 2-Oxoglutarate + Ammonia (R00269, EC 3.5.1.3). Catalysed by omega-amidase: 107771474, 107799733, 107807328, 107807526, 107817427, 107821944, 107831154.
2-Oxoglutarate <=> L-Glutamate. 2 L-Glutamate + NAD+ <=> L-Glutamine + 2-Oxoglutarate + NADH + H+ (R00093, EC 1.4.1.14). Catalysed by glutamate synthase (NADH): 107809098.
L-Glutamate <=> (S)-1-Pyrroline-5-carboxylate. (S)-1-Pyrroline-5-carboxylate + NAD+ + 2 H2O <=> L-Glutamate + NADH + H+ (R00707, EC 1.2.1.88). Catalysed by 1-pyrroline-5-carboxylate dehydrogenase: 107779493, 107786410.
2-Oxoglutarate <=> L-Glutamate. L-Glutamate + NAD+ + H2O <=> 2-Oxoglutarate + Ammonia + NADH + H+ (R00243, EC 1.4.1.3). Catalysed by glutamate dehydrogenase (NAD(P)+): 107762966, 107766961, 107768764, gdh1, 107782142, 107790490, gdh2, 107805677, 107828396, 107828885.
Glyoxylate <=> Glycolate. Glycolate + NADP+ <=> Glyoxylate + NADPH + H+ (R00465, EC 1.1.1.79). Catalysed by glyoxylate/hydroxypyruvate reductase: 107762384, 107762386, 107762387, 107778119, 107819371, 107832400, 107832401; glyoxylate/succinic semialdehyde reductase: SSR1, 107778416, 107783419, 107795700.
(4R)-4-Hydroxy-2-oxoglutarate <=> L-erythro-4-Hydroxyglutamate. L-erythro-4-Hydroxyglutamate + 2-Oxoglutarate <=> (4R)-4-Hydroxy-2-oxoglutarate + L-Glutamate (R05052, EC 2.6.1.1). Catalysed by aspartate aminotransferase, chloroplastic: 107763872, 107820992; aspartate aminotransferase, cytoplasmic: 107773771, 107778680, 107800998, 107825707; aspartate aminotransferase, mitochondrial: 107784587, 107788146, 107795133, 107801037.
L-erythro-4-Hydroxyglutamate <=> L-1-Pyrroline-3-hydroxy-5-carboxylate. L-1-Pyrroline-3-hydroxy-5-carboxylate + NAD+ + 2 H2O <=> L-erythro-4-Hydroxyglutamate + NADH + H+ (R04444, EC 1.2.1.88). Catalysed by 1-pyrroline-5-carboxylate dehydrogenase: 107779493, 107786410.
L-erythro-4-Hydroxyglutamate <=> L-1-Pyrroline-3-hydroxy-5-carboxylate. L-1-Pyrroline-3-hydroxy-5-carboxylate + NADP+ + 2 H2O <=> L-erythro-4-Hydroxyglutamate + NADPH + H+ (R04445, EC 1.2.1.88). Catalysed by 1-pyrroline-5-carboxylate dehydrogenase: 107779493, 107786410.
L-erythro-4-Hydroxyglutamate <=> L-4-Hydroxyglutamate semialdehyde. L-erythro-4-Hydroxyglutamate + NADH + H+ <=> L-4-Hydroxyglutamate semialdehyde + NAD+ + H2O (R05051, EC 1.2.1.88). Catalysed by 1-pyrroline-5-carboxylate dehydrogenase: 107779493, 107786410.
L-Serine + Glyoxylate <=> Glycine + Hydroxypyruvate. L-Serine + Pyruvate <=> Hydroxypyruvate + L-Alanine (R00585, EC 2.6.1.51). Catalysed by alanine-glyoxylate transaminase / serine-glyoxylate transaminase / serine-pyruvate transaminase: 107795801, 107827351.
Pyridoxine <=> Pyridoxine phosphate. ATP + Pyridoxine <=> ADP + Pyridoxine phosphate (R01909, EC 2.7.1.35). Catalysed by pyridoxine kinase: 107781750, 107793750.
Pyridoxine <=> Pyridoxine phosphate. Pyridoxine + Orthophosphate <=> Pyridoxine phosphate + H2O (R01911, EC 3.1.3.74). Catalysed by pyridoxal phosphate phosphatase PHOSPHO2: 107764795, psi14B (107770164), 107795066, 107808981, 107817132.
Glycine <=> L-Threonine. L-Threonine <=> Glycine + Acetaldehyde (R00751, EC 4.1.2.48). Catalysed by threonine aldolase: 107779228, 107784859, 107820397.
Hydrogen cyanide + L-Cysteine <=> 3-Cyano-L-alanine. L-Cysteine + Hydrogen cyanide <=> Hydrogen sulfide + 3-Cyano-L-alanine (R03524, EC 4.4.1.9). Catalysed by L-3-cyanoalanine synthase/ cysteine synthase: 107787097, 107788814, 107793495, 107795843.
3-Cyano-L-alanine <=> L-Aspartate. 3-Cyano-L-alanine + 2 H2O <=> L-Aspartate + Ammonia (R00486, EC 3.5.5.4). Catalysed by beta-cyano-L-alanine hydratase/nitrilase: NIT4A (107804379), 107812524, NIT4B (107832013).
Acetate <=> Acetyl adenylate. ATP + Acetate <=> Diphosphate + Acetyl adenylate (R00316, EC 6.2.1.1). Catalysed by acetyl-CoA synthetase: 107763835, 107773513, 107818723, 107826681; acetate/butyrate---CoA ligase: 107763644, 107787646, 107791229, 107806807, 107809019.
Acetyl adenylate <=> Acetyl-CoA. Acetyl adenylate + CoA <=> AMP + Acetyl-CoA (R00236, EC 6.2.1.1). Catalysed by acetyl-CoA synthetase: 107763835, 107773513, 107818723, 107826681; acetate/butyrate---CoA ligase: 107763644, 107787646, 107791229, 107806807, 107809019.
Acetaldehyde <=> Acetate. Acetaldehyde + NAD+ + H2O <=> Acetate + NADH + H+ (R00710, EC 1.2.1.3). Catalysed by aldehyde dehydrogenase (NAD+): 107764230, 107766679, 107766867, 107775989, 107777569, 107782067, 107783944, 107794974, 107797234, 107801292, 107801557, 107802760, 107810490, 107823625; aldehyde dehydrogenase family 7 member A1: 107796971, 107816273.
(R)-Lactate <=> Methylglyoxal. (R)-Lactate <=> Methylglyoxal + H2O (R09796, EC 4.2.1.130). Catalysed by D-lactate dehydratase: 107783336, 107790977.
Pyruvate <=> (R)-Lactate. (R)-Lactate + 2 Ferricytochrome c <=> Pyruvate + 2 Ferrocytochrome c + 2 H+ (R00197, EC 1.1.2.4). Catalysed by D-lactate dehydrogenase (cytochrome): 107808992, 107812463, 107820531.
Acetyl phosphate <=> Acetate. Acetyl phosphate + H2O <=> Acetate + Orthophosphate (R00317, EC 3.6.1.7). Catalysed by acylphosphatase: 107804412, 107804414, 107823812.
Pyruvate <=> Acetyl-CoA. Pyruvate + CoA + NAD+ <=> Acetyl-CoA + CO2 + NADH + H+ (R00209, EC 1.2.1.104). Catalysed by pyruvate dehydrogenase E1 component subunit alpha: 107760137, 107760338, 107770390, 107797927, 107798513, 107799031, 107814677, 107825096; pyruvate dehydrogenase E1 component subunit beta: 107763479, 107795071, 107797637, 107797920, 107803873, 107815578, 107818291, 107820994, 107830854, 107831547; dihydrolipoyl dehydrogenase: 107782283, 107783795, 107794842, 107802918, 107803150, 107813704, 107816379, 107821052, 107822944, 107823550; pyruvate dehydrogenase E2 component (dihydrolipoyllysine-residue acetyltransferase): 107764742, 107768212, 107772318, 107788125, 107797489, 107802375, 107809523, 107813986, 107817052, 107817385, 107827422, 142166175.
Pyruvate <=> (S)-Lactate. (S)-Lactate + NAD+ <=> Pyruvate + NADH + H+ (R00703, EC 1.1.1.27). Catalysed by L-lactate dehydrogenase: 107764593, 107777573, 107780728, 107803141, 107806030.
Pyruvate <=> L-Cysteine. L-Cysteine + H2O <=> Hydrogen sulfide + Pyruvate + Ammonia (R00782, EC 4.4.1.13, 4.4.1.28). Catalysed by cysteine-S-conjugate beta-lyase: 107760581, 107781475, 107784322, 107786229; L-cysteine desulfhydrase: 107762255, 107809393, 107827141, 107831265.
L-Cystine <=> Thiocysteine. L-Cystine + H2O <=> Pyruvate + Ammonia + Thiocysteine (R02408, EC 4.4.1.13). Catalysed by cysteine-S-conjugate beta-lyase: 107760581, 107781475, 107784322, 107786229.
L-Cysteate <=> 3-Sulfopyruvate. L-Cysteate + 2-Oxoglutarate <=> 3-Sulfopyruvate + L-Glutamate (R02433, EC 2.6.1.1). Catalysed by aspartate aminotransferase, chloroplastic: 107763872, 107820992; aspartate aminotransferase, cytoplasmic: 107773771, 107778680, 107800998, 107825707; aspartate aminotransferase, mitochondrial: 107784587, 107788146, 107795133, 107801037.
Pyruvate <=> Mercaptopyruvate. Mercaptopyruvate + Thioredoxin <=> Hydrogen sulfide + Pyruvate + Thioredoxin disulfide (R03105, EC 2.8.1.2). Catalysed by thiosulfate/3-mercaptopyruvate sulfurtransferase: 107787523, 107787829, 107807669, 107811870.
D-Cysteine <=> Pyruvate. D-Cysteine + H2O <=> Hydrogen sulfide + Ammonia + Pyruvate (R01874, EC 4.4.1.15). Catalysed by D-cysteine desulfhydrase: 107773659, 107779353, 107789471, 107818901, 107823661.
3-Sulfinylpyruvate <=> 3-Sulfino-L-alanine. 3-Sulfino-L-alanine + 2-Oxoglutarate <=> 3-Sulfinylpyruvate + L-Glutamate (R02619, EC 2.6.1.1). Catalysed by aspartate aminotransferase, chloroplastic: 107763872, 107820992; aspartate aminotransferase, cytoplasmic: 107773771, 107778680, 107800998, 107825707; aspartate aminotransferase, mitochondrial: 107784587, 107788146, 107795133, 107801037.
L-Cysteine + [Enzyme]-cysteine <=> [Enzyme]-S-sulfanylcysteine. [Enzyme]-cysteine + L-Cysteine <=> [Enzyme]-S-sulfanylcysteine + L-Alanine (R07460, EC 2.8.1.7). Catalysed by cysteine desulfurase: 107762876, 107804015.
3-Sulfino-L-alanine <=> Hypotaurine. 3-Sulfino-L-alanine <=> Hypotaurine + CO2 (R02466, EC 4.1.1.15). Catalysed by glutamate decarboxylase: 107789472, 107794144, 107797840, NtGAD1, 107804984, NtGAD2, 107815063, 107819266.
Taurine <=> L-Cysteate. L-Cysteate <=> Taurine + CO2 (R01682, EC 4.1.1.15). Catalysed by glutamate decarboxylase: 107789472, 107794144, 107797840, NtGAD1, 107804984, NtGAD2, 107815063, 107819266.
Hypotaurine <=> Taurine. Hypotaurine + NADPH + H+ + Oxygen <=> Taurine + NADP+ + H2O (R12959, EC 1.8.1.-). Catalysed by dimethylaniline monooxygenase (N-oxide forming) / hypotaurine monooxygenase: 107765266, 107775647, 107777132, 107779149, 107786297, 107789008, 107807611, 107809551, 107828999, 107829572.
Mercaptopyruvate <=> L-Cysteine. L-Cysteine + 2-Oxoglutarate <=> Mercaptopyruvate + Glutamate (R00896, EC 2.6.1.1). Catalysed by aspartate aminotransferase, chloroplastic: 107763872, 107820992; aspartate aminotransferase, cytoplasmic: 107773771, 107778680, 107800998, 107825707; aspartate aminotransferase, mitochondrial: 107784587, 107788146, 107795133, 107801037.
Phosphoenolpyruvate <=> Pyruvate. Nucleoside triphosphate + Pyruvate <=> NDP + Phosphoenolpyruvate (R02320, EC 2.7.1.40). Catalysed by pyruvate kinase: 107760370, 107761670, 107773422, 107777547, 107778911, 107782907, 107783505, 107787533, 107794535, PK, 107799668, 107803077, 107803087, 107807979, 107811831, 107818508, 107820699, 107821513, PKTL7, 107824278, 107827388, 107830388, 107830802.
Oxaloacetate <=> L-Aspartate. L-Aspartate + H2O + Oxygen <=> Oxaloacetate + Ammonia + Hydrogen peroxide (R00357, EC 1.4.3.16). Catalysed by L-aspartate oxidase: 107775324, 107786294, 107793235, 107809102.
Glyoxylate <=> Glycolate. Glycolate + NAD+ <=> Glyoxylate + NADH + H+ (R00717, EC 1.1.1.29). Catalysed by glycerate dehydrogenase: 107765918, 107805344.
2-Oxoglutarate <=> Succinyl-CoA. 2-Oxoglutarate + CoA + NAD+ <=> Succinyl-CoA + CO2 + NADH + H+ (R08549, EC 1.2.1.105). Catalysed by 2-oxoglutarate dehydrogenase E1 component: 107760583, 107772051, 107813217; dihydrolipoyl dehydrogenase: 107782283, 107783795, 107794842, 107802918, 107803150, 107813704, 107816379, 107821052, 107822944, 107823550; 2-oxoglutarate dehydrogenase E2 component (dihydrolipoamide succinyltransferase): 107800735, 107819849, 107828007.
trans,trans-Farnesyl diphosphate <=> Squalene. 2 trans,trans-Farnesyl diphosphate + NADPH + H+ <=> Squalene + 2 Diphosphate + NADP+ (R06223, EC 2.5.1.21). Catalysed by farnesyl-diphosphate farnesyltransferase: 107759374, 107760995, TSS, 107791556, 107792297, 107799710, 107813695.
trans,trans-Farnesyl diphosphate <=> Nerolidol. trans,trans-Farnesyl diphosphate + H2O <=> Nerolidol + Diphosphate (R08374, EC 4.2.3.48). Catalysed by (3S,6E)-nerolidol synthase: 107828192.
Lanosterol <=> 4,4-Dimethyl-5alpha-cholesta-8,14,24-trien-3beta-ol. Lanosterol + 6 Reduced ferredoxin + 6 H+ + 3 Oxygen <=> 4,4-Dimethyl-5alpha-cholesta-8,14,24-trien-3beta-ol + Formate + 6 Oxidized ferredoxin + 4 H2O (R12323, EC 1.14.15.36). Catalysed by sterol 14alpha-demethylase: CYP51, NtCYP51-2.
Zymosterol <=> 5alpha-Cholesta-7,24-dien-3beta-ol (R04804, EC 5.3.3.5). Catalysed by cholestenol Delta-isomerase: 107768926, 107810836.
Desmosterol <=> Cholesterol. Cholesterol + NADP+ <=> Desmosterol + H+ + NADPH (R01457, EC 1.3.1.72). Catalysed by Delta24-sterol reductase: 107776792, 107785877, 107790238, 107795958.
7-Dehydrodesmosterol <=> 7-Dehydrocholesterol. 7-Dehydrodesmosterol + NADPH + H+ <=> 7-Dehydrocholesterol + NADP+ (R07507, EC 1.3.1.72). Catalysed by Delta24-sterol reductase: 107776792, 107785877, 107790238, 107795958.
Lathosterol <=> 5alpha-Cholesta-7,24-dien-3beta-ol. Lathosterol + NADP+ <=> 5alpha-Cholesta-7,24-dien-3beta-ol + NADPH + H+ (R05703, EC 1.3.1.72). Catalysed by Delta24-sterol reductase: 107776792, 107785877, 107790238, 107795958.
2-Methylpropanoyl-CoA <=> 2-Methylprop-2-enoyl-CoA. 2-Methylpropanoyl-CoA + Acceptor <=> 2-Methylprop-2-enoyl-CoA + Reduced acceptor (R02661, EC 1.3.8.7). Catalysed by acyl-CoA dehydrogenase: 107764289, 107781883.
2-Methylprop-2-enoyl-CoA <=> (S)-3-Hydroxyisobutyryl-CoA. 2-Methylprop-2-enoyl-CoA + H2O <=> (S)-3-Hydroxyisobutyryl-CoA (R04224, EC 4.2.1.17). Catalysed by enoyl-CoA hydratase: 107802869, 107823313.
(S)-3-Hydroxyisobutyryl-CoA <=> (S)-3-Hydroxyisobutyrate. (S)-3-Hydroxyisobutyryl-CoA + H2O <=> CoA + (S)-3-Hydroxyisobutyrate (R05064, EC 3.1.2.4). Catalysed by 3-hydroxyisobutyryl-CoA hydrolase: 107771448, 107776974, 107777109, 107781877, 107782325, 107791844, 107792681, 107801930, 107802972, 107804619, 107809419, 107810235, 107812649, 107812654, 107814728, 107823336, 107824450, 107828549.
(S)-3-Hydroxyisobutyrate <=> (S)-Methylmalonate semialdehyde. (S)-3-Hydroxyisobutyrate + NAD+ <=> (S)-Methylmalonate semialdehyde + NADH + H+ (R05066, EC 1.1.1.31). Catalysed by 3-hydroxyisobutyrate dehydrogenase: 107797409, 107807770, 107808859, 107819482; 3-hydroxyisobutyrate/3-hydroxypropionate dehydrogenase: 107778120, 107813802.
(S)-Methylmalonate semialdehyde <=> Propanoyl-CoA. (S)-Methylmalonate semialdehyde + CoA + NAD+ <=> Propanoyl-CoA + CO2 + NADH + H+ (R00935, EC 1.2.1.27). Catalysed by malonate-semialdehyde dehydrogenase (acetylating) / methylmalonate-semialdehyde dehydrogenase: 107791370, 107791373, 107799297, 107829225.
(S)-Methylmalonate semialdehyde <=> Methylmalonate. (S)-Methylmalonate semialdehyde + NAD+ + H2O <=> Methylmalonate + NADH + H+ (R03869, EC 1.2.1.3). Catalysed by aldehyde dehydrogenase (NAD+): 107764230, 107766679, 107766867, 107775989, 107777569, 107782067, 107783944, 107794974, 107797234, 107801292, 107801557, 107802760, 107810490, 107823625; aldehyde dehydrogenase family 7 member A1: 107796971, 107816273.
